Alanine, aspartate and glutamate metabolism in Lactobacillus delbrueckii subsp. bulgaricus
Subsystem of Lactobacillus delbrueckii subsp. bulgaricus strain LBB.B5 (Tjmoutinho/Lactobacillus), a genome-scale metabolic model of Lactobacillus delbrueckii subsp. bulgaricus. It holds 8 reactions and 7 genes.
The model file names no subsystems; reactions are grouped by the subsystem or pathway that their identifiers have in BiGG, VMH, KEGG or MetaCyc, so a group may be only a fragment of its pathway.

1. 2-(Nomega-L-arginino)succinate arginine-lyase (fumarate-forming) (rxn00802_c), EC 4.3.2.1
   L-Argininosuccinate <=> L-Arginine + Fumarate  (cytosol)
   Genes: 1585_._21_._peg_._482

2. L-Aspartate ammonia-lyase (rxn00347_c), EC 3.5.1.38, 4.3.1.1
   L-Aspartate <=> NH3 + Fumarate  (cytosol)
   Genes: 1585_._21_._peg_._793

3. N-Acetyl-L-aspartate amidohydrolase (rxn00345_c), EC 3.5.1.15
   H2O + N-Acetyl-L-aspartate <=> Acetate + L-Aspartate  (cytosol)
   Genes: 1585_._21_._peg_._1735

4. L-aspartate:L-glutamine amido-ligase (AMP-forming) (rxn00416_c), EC 6.3.5.4
   H2O + ATP + L-Aspartate + L-Glutamine => PPi + AMP + L-Glutamate + 2 H+ + L-Asparagine  (cytosol)
   Genes: 1585_._21_._peg_._1754

5. L-Glutamate:ammonia ligase (ADP-forming) (rxn00187_c), EC 6.3.1.2
   ATP + NH3 + L-Glutamate => ADP + Phosphate + L-Glutamine + H+  (cytosol)
   Genes: 1585_._21_._peg_._1907

6. L-glutamate:NAD+ oxidoreductase (transaminating) (rxn00069_c), EC 1.4.1.14
   NAD + 2 L-Glutamate => NADH + 2-Oxoglutarate + L-Glutamine + H+  (cytosol)

7. L-Aspartate:ammonia ligase (AMP-forming) (rxn00340_c), EC 6.3.1.1, 6.3.5.4
   ATP + NH3 + L-Aspartate => PPi + AMP + 2 H+ + L-Asparagine  (cytosol)
   Genes: 1585_._21_._peg_._1624

8. Carbon-dioxide:ammonia ligase (ADP-forming,carbamate-phosphorylating) (rxn00113_c), EC 6.3.4.16, 6.3.4.16-
   H2O + 2 ATP + CO2 + NH3 <=> 2 ADP + Phosphate + 3 H+ + Carbamoylphosphate  (cytosol)
   Genes: 1585_._21_._peg_._383

Genes: 1585_._21_._peg_._1754, 1585_._21_._peg_._482, 1585_._21_._peg_._1735, 1585_._21_._peg_._1624, 1585_._21_._peg_._1907, 1585_._21_._peg_._383, 1585_._21_._peg_._793